One subsystem of completeGapfilledEcoliModel (Tjmoutinho/CANYUNs), a genome-scale metabolic model of an organism or community that the file does not name: 3 reactions and 4 genes.
The model file names no subsystems; reactions are grouped by the subsystem or pathway that their identifiers have in BiGG, VMH, KEGG or MetaCyc, so a group may be only a fragment of its pathway.

1. D Fructose 1 phosphate D glyceraldehyde 3 phosphate lyase, EC 4.1.2.13
   D-Fructose 1-phosphate ⇌ Dihydroxyacetone phosphate + D-Glyceraldehyde  (cytosol)
   Genes: fig_511145_12_peg_1585_b1517_VBIEscCol129921_1585_

2. L-rhamnose transport via proton symport
   H+ [extracellular space] + L-Rhamnose [extracellular space] → H+ [cytosol] + L-Rhamnose [cytosol]
   Genes: fig_511145_12_peg_4023_b3907_VBIEscCol129921_4023_

3. D sorbitol dehydrogenase  D fructose producing, EC 1.1.1.14, 1.1.1.15
   NAD+ + D-Sorbitol → D-Fructose + H+ + NADH  (cytosol)
   Genes: fig_511145_12_peg_1847_b1774_VBIEscCol129921_1847_ or fig_511145_12_peg_1849_b1776_VBIEscCol129921_1849_

Genes: fig_511145_12_peg_1585_b1517_VBIEscCol129921_1585_, fig_511145_12_peg_4023_b3907_VBIEscCol129921_4023_, fig_511145_12_peg_1847_b1774_VBIEscCol129921_1847_, fig_511145_12_peg_1849_b1776_VBIEscCol129921_1849_

Subsystem: Fructose and mannose metabolism